One subsystem of Model Exported from COBRA Toolbox (emilpaulitz/PCM), a genome-scale metabolic model of Arabidopsis thaliana: 3 reactions and 1 gene.

- NADP+ + 5,6-Dihydrouracil ⇌ NADPH + H+, proton + Uracil in the chloroplast. 5,6-Dihydrouracil:NADP+ oxidoreductase (EC 1.3.1.2), encoded by PYD1.
- H2O, water + H+, proton + 3-Ureidopropionate → CO2, carbon dioxide + Ammonia + beta-Alanine in the chloroplast. 3-ureidopropanoate amidohydrolase (EC 3.5.1.6), encoded by unknown gene. Evidence and GPR from Uniprot or BRENDA
- H2O, water + 5,6-Dihydrouracil ⇌ 3-Ureidopropionate in the chloroplast. 5,6-dihydrouracil amidohydrolase (EC 3.5.2.2), encoded by unknown gene. Evidence and GPR from Uniprot or BRENDA

Subsystem: MetaCyc:uracil degradation I (reductive)